# Cardiolipin Biosynthesis CL(i-12:0/18:2(9Z,11Z)/i-24:0/i-24:0) (SMP0049445, PW050353)

Organism: Homo sapiens
Category: Disease

## Summary
Cardiolipin (CL) is an important component of the inner mitochondrial membrane where it constitutes about 20% of the total lipid composition. It is essential for the optimal function of numerous enzymes that are involved in mitochondrial energy metabolism. (Wikipedia) Cardiolipin biosynthesis occurs mainly in the mitochondria, but there also exists an alternative synthesis route for CDP-diacylglycerol that takes place in the endoplasmic reticulum. This second route may supplement this pathway. All membrane-localized enzymes are coloured dark green in the image. First, dihydroxyacetone phosphate (or glycerone phosphate) from glycolysis is used by the cytosolic enzyme glycerol-3-phosphate dehydrogenase [NAD(+)] to synthesize sn-glycerol 3-phosphate. Second, the mitochondrial outer membrane enzyme glycerol-3-phosphate acyltransferase esterifies an acyl-group to the sn-1 position of sn-glycerol 3-phosphate to form 1-acyl-sn-glycerol 3-phosphate (lysophosphatidic acid or LPA). Third, the enzyme 1-acyl-sn-glycerol-3-phosphate acyltransferase converts LPA into phosphatidic acid (PA or 1,2-diacyl-sn-glycerol 3-phosphate) by esterifying an acyl-group to the sn-2 position of the glycerol backbone. PA is then transferred to the inner mitochondrial membrane to continue cardiolipin synthesis. Fourth, magnesium-dependent phosphatidate cytidylyltransferase catalyzes the conversion of PA into CDP-diacylglycerol. Fifth, CDP-diacylglycerol--glycerol-3-phosphate 3-phosphatidyltransferase synthesizes phosphatidylglycerophosphate (PGP). Sixth, phosphatidylglycerophosphatase and protein-tyrosine phosphatase dephosphorylates PGP to form phosphatidylglycerol (PG). Last, cardiolipin synthase catalyzes the synthesis of cardiolipin by transferring a phosphatidyl group from a second CDP-diacylglycerol to PG. It requires a divalent metal cation cofactor. Newly synthesized cardiolipins undergo remodeling, a process carried out by the enzyme tafazzin. A mutated tafazzin gene disrupts this post-synthetic remodeling and causes Barth syndrome (BTHS), an X-linked human disease (PMID: 16973164). BTHS patients seem to lack acyl specificity and consequently, many potential cardiolipin species can exist (PMID: 16226238).

## Reactions
1. NADH + Dihydroxyacetone phosphate + Hydrogen Ion => NAD + Glycerol 3-phosphate; catalyst: Glycerol-3-phosphate dehydrogenase [NAD(+)], cytoplasmic (GPD1)
2. Isododecanoyl-CoA + Glycerol 3-phosphate => Coenzyme A + LPA(i-12:0/0:0); catalyst: Glycerol-3-phosphate acyltransferase 1, mitochondrial (GPAM)
3. LPA(i-12:0/0:0) + (9Z,11Z)-Octadecadienoyl-CoA => Coenzyme A + PA(i-12:0/18:2(9Z,11Z)); catalyst: 1-acyl-sn-glycerol-3-phosphate acyltransferase epsilon (AGPAT5)
4. Cytidine triphosphate + PA(i-12:0/18:2(9Z,11Z)) => CDP-DG(i-12:0/18:2(9Z,11Z)) + Pyrophosphate; catalyst: Phosphatidate cytidylyltransferase 2 (CDS2); EC 2.7.7.41
5. CDP-DG(i-12:0/18:2(9Z,11Z)) + Glycerol 3-phosphate => Cytidine monophosphate + PGP(i-12:0/18:2(9Z,11Z)); catalyst: CDP-diacylglycerol--glycerol-3-phosphate 3-phosphatidyltransferase, mitochondrial (PGS1); EC 2.7.8.5
6. PGP(i-12:0/18:2(9Z,11Z)) + Water => PG(i-12:0/18:2(9Z,11Z)) + Phosphate; catalyst: Phosphatidylglycerophosphatase and protein-tyrosine phosphatase 1 (PTPMT1)
7. CDP-DG(i-24:0/i-24:0) + PG(i-12:0/18:2(9Z,11Z)) => Cytidine monophosphate + CL(i-12:0/18:2(9Z,11Z)/i-24:0/i-24:0); catalyst: Cardiolipin synthase (CRLS1)

## Linked pathways
Glycolysis via Dihydroxyacetone phosphate

## Proteins
Phosphatidate cytidylyltransferase 2 (CDS2, O95674); Cardiolipin synthase (CRLS1, Q9UJA2); CDP-diacylglycerol--glycerol-3-phosphate 3-phosphatidyltransferase, mitochondrial (PGS1, Q32NB8); Glycerol-3-phosphate acyltransferase 1, mitochondrial (GPAM, Q9HCL2); Glycerol-3-phosphate dehydrogenase [NAD(+)], cytoplasmic (GPD1, P21695); Phosphatidylglycerophosphatase and protein-tyrosine phosphatase 1 (PTPMT1, Q8WUK0); 1-acyl-sn-glycerol-3-phosphate acyltransferase epsilon (AGPAT5, Q9NUQ2)

## Metabolites
(9Z,11Z)-Octadecadienoyl-CoA; CDP-DG(i-12:0/18:2(9Z,11Z)); CDP-DG(i-24:0/i-24:0); CL(i-12:0/18:2(9Z,11Z)/i-24:0/i-24:0); Coenzyme A; Cytidine monophosphate; Cytidine triphosphate; Dihydroxyacetone phosphate; Glycerol 3-phosphate; Hydrogen Ion; Isododecanoyl-CoA; LPA(i-12:0/0:0); NAD; NADH; PA(i-12:0/18:2(9Z,11Z)); PG(i-12:0/18:2(9Z,11Z)); PGP(i-12:0/18:2(9Z,11Z)); Phosphate; Pyrophosphate; Water

## References
PMID 16678169, PMID 21173190, PMID 22409430, PMID 18238778, PMID 16460752, PMID 24549054, PMID 7772607, PMID 14702039, PMID 17974005